Pentose and glucuronate interconversions in Lactobacillus crispatus
Subsystem of Lactobacillus crispatus strain UMNLC5 (Tjmoutinho/Lactobacillus), a genome-scale metabolic model of Lactobacillus crispatus. It holds 7 reactions and 8 genes.
The model file names no subsystems; reactions are grouped by the subsystem or pathway that their identifiers have in BiGG, VMH, KEGG or MetaCyc, so a group may be only a fragment of its pathway.

- Xylose <=> D-Lyxulose in the cytosol. D-xylose aldose-ketose-isomerase (EC 5.3.1.5), encoded by 47770__SBML_DOTISBML_DOT__peg_._1239.
- UTP + Glucose-1-phosphate <=> PPi + UDP-glucose in the cytosol. UTP:alpha-D-glucose-1-phosphate uridylyltransferase (EC 2.7.7.9), encoded by 47770__SBML_DOTISBML_DOT__peg_._191.
- H2O + Digalacturonate <=> 2 D-Galacturonate in the cytosol. rxn05122 (EC 3.2.1.67), encoded by 47770__SBML_DOTISBML_DOT__peg_._1776.
- L-ribulose-5-phosphate <=> L-Xylulose 5-phosphate in the cytosol. L-ribulose-5-phosphate 3-epimerase (EC 5.-.-.-, 5.1.3.1, 5.1.3.22), encoded by 47770__SBML_DOTISBML_DOT__peg_._1953.
- NADP + L-Lyxitol <=> NADPH + H+ + L-Arabinose in the cytosol. L-Arabitol:NADP+ 1-oxidoreductase (EC 1.1.1.21), encoded by 47770__SBML_DOTISBML_DOT__peg_._1506 or 47770__SBML_DOTISBML_DOT__peg_._885.
- L-Arabinose <=> L-Ribulose in the cytosol. L-Arabinose aldose-ketose-isomerase (EC 5.3.1.4), encoded by 47770__SBML_DOTISBML_DOT__peg_._1245.
- L-Xylulose 1-phosphate <=> Glycerone-phosphate + Glycolaldehyde in the cytosol. L-xylulose 1-phosphate glycolaldehyde-lyase (glycerone-phosphate-forming) (EC 4.1.2.19), encoded by 47770__SBML_DOTISBML_DOT__peg_._216.

Genes: 47770__SBML_DOTISBML_DOT__peg_._1245, 47770__SBML_DOTISBML_DOT__peg_._1239, 47770__SBML_DOTISBML_DOT__peg_._191, 47770__SBML_DOTISBML_DOT__peg_._1776, 47770__SBML_DOTISBML_DOT__peg_._1953, 47770__SBML_DOTISBML_DOT__peg_._1506, 47770__SBML_DOTISBML_DOT__peg_._885, 47770__SBML_DOTISBML_DOT__peg_._216